cholesterol degradation to androstenedione I (cholesterol oxidase) in [Clostridium] innocuum
Subsystem of I46 (AGStecher/OMM12-Resource), a genome-scale metabolic model of [Clostridium] innocuum. It holds 38 reactions and 3 genes.

- CoA + 3-Oxoadipyl-CoA => Acetyl-CoA + Succinyl-CoA in the cytosol. Succinyl-CoA:acetyl-CoA C-acyltransferase (EC 2.3.1.9, 2.3.1.16), encoded by QQR26025_1 or QQR26026_1.
- Acetyl-CoA + Propionyl-CoA <=> CoA + 2-Methylacetoacetyl-CoA in the cytosol. acetyl-CoA:propanoyl-CoA 2-C-acetyltransferase (EC 2.3.1.9, 2.3.1.16), encoded by QQR26025_1 or QQR26026_1.
- Acetyl-CoA + Butyryl-CoA <=> CoA + 3-Oxohexanoyl-CoA in the cytosol. butanoyl-CoA:acetyl-CoA C-butanoyltransferase (EC 2.3.1.9, 2.3.1.16), encoded by QQR26025_1 or QQR26026_1.
- NAD + (S)-Hydroxyhexanoyl-CoA <=> H+ + NADH + 3-Oxohexanoyl-CoA in the cytosol. (S)-Hydroxyhexanoyl-CoA:NAD+ oxidoreductase (EC 1.1.1.35), encoded by QQR26030_1.
- Acetyl-CoA + Octanoyl-CoA <=> CoA + 3-Oxodecanoyl-CoA in the cytosol. Octanoyl-CoA:acetyl-CoA C-acyltransferase (EC 2.3.1.9, 2.3.1.16), encoded by QQR26025_1 or QQR26026_1.
- NAD + (S)-Hydroxydecanoyl-CoA <=> H+ + NADH + 3-Oxodecanoyl-CoA in the cytosol. (S)-Hydroxydecanoyl-CoA:NAD+ oxidoreductase (EC 1.1.1.35), encoded by QQR26030_1.
- Acetyl-CoA + Myristoyl-CoA <=> CoA + 3-Oxopalmitoyl-CoA in the cytosol. myristoyl-CoA:acetylCoA C-myristoyltransferase (EC 2.3.1.9, 2.3.1.16), encoded by QQR26025_1 or QQR26026_1.
- NAD + (S)-3-Hydroxyhexadecanoyl-CoA <=> H+ + NADH + 3-Oxopalmitoyl-CoA in the cytosol. (S)-3-Hydroxyhexadecanoyl-CoA:NAD+ oxidoreductase (EC 1.1.1.35), encoded by QQR26030_1.
- Acetyl-CoA + Decanoyl-CoA <=> CoA + 3-Oxododecanoyl-CoA in the cytosol. Decanoyl-CoA:acetyl-CoA C-acyltransferase (EC 2.3.1.9, 2.3.1.16), encoded by QQR26025_1 or QQR26026_1.
- NAD + (S)-3-Hydroxydodecanoyl-CoA <=> H+ + NADH + 3-Oxododecanoyl-CoA in the cytosol. (S)-3-Hydroxydodecanoyl-CoA:NAD+ oxidoreductase (EC 1.1.1.35), encoded by QQR26030_1.
- Acetyl-CoA + Hexanoyl-CoA <=> CoA + 3-Oxooctanoyl-CoA in the cytosol. Hexanoyl-CoA:acetyl-CoA C-acyltransferase (EC 2.3.1.9, 2.3.1.16), encoded by QQR26025_1 or QQR26026_1.
- NAD + (S)-Hydroxyoctanoyl-CoA <=> H+ + NADH + 3-Oxooctanoyl-CoA in the cytosol. (S)-Hydroxyoctanoyl-CoA:NAD+ oxidoreductase (EC 1.1.1.35), encoded by QQR26030_1.
- CoA + Benzoyl acetyl-CoA <=> H+ + Acetyl-CoA + Benzoyl-CoA in the cytosol. rxn03796 (EC 2.3.1.9, 2.3.1.16), encoded by QQR26025_1 or QQR26026_1.
- Acetyl-CoA + Acyl-CoA <=> CoA + 3-Oxoacyl-CoA in the cytosol. Acyl-CoA:acetyl-CoA C-acyltransferase (EC 2.3.1.9, 2.3.1.16), encoded by QQR26025_1 or QQR26026_1.
- NAD + (S)-3-Hydroxyacyl-CoA <=> H+ + NADH + 3-Oxoacyl-CoA in the cytosol. (3S)-3-Hydroxyacyl-CoA:NAD+ oxidoreductase (EC 1.1.1.35), encoded by QQR26030_1.
- Acetyl-CoA + Lauroyl-CoA <=> CoA + 3-Oxotetradecanoyl-CoA in the cytosol. Lauroyl-CoA:acetyl-CoA C-acyltransferase (EC 2.3.1.9, 2.3.1.16), encoded by QQR26025_1 or QQR26026_1.
- H+ + NADH + 3-Oxotetradecanoyl-CoA => NAD + (S)-3-Hydroxytetradecanoyl-CoA in the cytosol. (S)-3-Hydroxytetradecanoyl-CoA:NAD+ oxidoreductase (EC 1.1.1.35), encoded by QQR26030_1.
- Acetyl-CoA + OPC6-CoA <=> CoA + 3-Oxo-OPC8-CoA in the cytosol. rxn07681 (EC 2.3.1.9, 2.3.1.16), encoded by QQR26025_1 or QQR26026_1.
- NAD + 3-Hydroxy-OPC8-CoA <=> H+ + NADH + 3-Oxo-OPC8-CoA in the cytosol. rxn07680 (EC 1.1.1.35), encoded by QQR26030_1.
- Acetyl-CoA + OPC4-CoA <=> CoA + 3-Oxo-OPC6-CoA in the cytosol. rxn07685 (EC 2.3.1.9, 2.3.1.16), encoded by QQR26025_1 or QQR26026_1.
- NAD + 3-Hydroxy-OPC6-CoA <=> H+ + NADH + 3-Oxo-OPC6-CoA in the cytosol. rxn07684 (EC 1.1.1.35), encoded by QQR26030_1.
- Acetyl-CoA + (+)-7-Isojasmonic acid CoA <=> CoA + 3-Oxo-OPC4-CoA in the cytosol. rxn07689 (EC 2.3.1.9, 2.3.1.16), encoded by QQR26025_1 or QQR26026_1.
- NAD + 3-Hydroxy-OPC4-CoA <=> H+ + NADH + 3-Oxo-OPC4-CoA in the cytosol. rxn07688 (EC 1.1.1.35), encoded by QQR26030_1.
- Acetyl-CoA + (4Z,7Z,10Z,13Z,16Z,19Z)-Docosahexaenoyl-CoA <=> CoA + (6Z,9Z,12Z,15Z,18Z,21Z)-3-Oxotetracosahexa-6,9,12,15,18,21-enoyl-CoA in the cytosol. rxn07727 (EC 2.3.1.9, 2.3.1.16), encoded by QQR26025_1 or QQR26026_1.
- Acetyl-CoA + (4Z,7Z,10Z,13Z,16Z)-Docosapentaenoyl-CoA <=> CoA + (6Z,9Z,12Z,15Z,18Z)-3-Oxotetracosapenta-6,9,12,15,18-enoyl-CoA in the cytosol. rxn07743 (EC 2.3.1.9, 2.3.1.16), encoded by QQR26025_1 or QQR26026_1.
- CoA + 7-Methyl-3-oxo-6-octenoyl-CoA <=> Acetyl-CoA + 5-Methylhex-4-enoyl-CoA in the cytosol. 7-methyl-3-oxo-6-octenoyl-CoA:acetyl-CoA C-acyltransferase (EC 2.3.1.9, 2.3.1.16), encoded by QQR26025_1 or QQR26026_1.
- CoA + 5-Methyl-3-oxo-4-hexenoyl-CoA <=> H+ + Acetyl-CoA + Dimethylacryloyl-CoA in the cytosol. 3-methylcrotonyl-CoA:acetyl-CoA C-acyltransferase (EC 2.3.1.9, 2.3.1.16), encoded by QQR26025_1 or QQR26026_1.
- NAD + (S)-3-Hydroxybutyryl-CoA <=> H+ + NADH + Acetoacetyl-CoA in the cytosol. (S)-3-Hydroxybutanoyl-CoA:NAD+ oxidoreductase (EC 1.1.1.35), encoded by QQR26030_1.
- NAD + 3alpha,7alpha,24-Trihydroxy-5beta-cholestanoyl-CoA <=> H+ + NADH + 3alpha,7alpha-Dihydroxy-5beta-24-oxocholestanoyl-CoA in the cytosol. 3alpha,7alpha,24-trihydroxy-5beta-cholestanoyl-CoA:NAD+ oxidoreductase (EC 1.1.1.35), encoded by QQR26030_1.
- CoA + 3alpha,7alpha-Dihydroxy-5beta-24-oxocholestanoyl-CoA => Propionyl-CoA + Chenodeoxyglycocholoyl-CoA in the cytosol. acetyl-CoA C-acyltransferase, putative / 3-ketoacyl-CoA thiolase, putative (EC 2.3.1.9, 2.3.1.16), encoded by QQR26025_1 or QQR26026_1.
- NAD + 3alpha,7alpha,12alpha,24-Tetrahydroxy-5beta-cholestanoyl-CoA <=> H+ + NADH + 3alpha,7alpha,12alpha-Trihydroxy-5beta-24-oxocholestanoyl-CoA in the cytosol. 3alpha,7alpha,12alpha,24-tetrahydroxy-5beta-cholestanoyl-CoA:NAD+ oxidoreductase (EC 1.1.1.35), encoded by QQR26030_1.
- NAD + (24R,25R)-3alpha,7alpha,12alpha,24-Tetrahydroxy-5beta-cholestan-26- oyl-CoA <=> H+ + NADH + 3alpha,7alpha,12alpha-Trihydroxy-5beta-24-oxocholestanoyl-CoA in the cytosol. 3alpha,7alpha,12alpha,24-tetrahydroxy-5beta-cholestanoyl-CoA:NAD+ oxidoreductase (EC 1.1.1.35), encoded by QQR26030_1.
- NAD + (Hydroxymethylphenyl)succinyl-CoA <=> H+ + NADH + Benzoylsuccinyl-CoA in the cytosol. (3S)-3-Hydroxyacyl-CoA:NAD+ oxidoreductase (EC 1.1.1.35), encoded by QQR26030_1.
- H+ + NADH + 3-Oxoadipyl-CoA => NAD + (3S)-3-Hydroxyadipyl-CoA in the cytosol. (S)-3-hydroxyacyl-CoA:NAD+ oxidoreductase (EC 1.1.1.35), encoded by QQR26030_1.
- NAD + 3-Hydroxy-5-methylhex-4-enoyl-CoA <=> H+ + NADH + 5-Methyl-3-oxo-4-hexenoyl-CoA in the cytosol. 3-hydroxy-5-methylhex-4-enoyl-CoA:NAD+ oxidoreductase (EC 1.1.1.35), encoded by QQR26030_1.
- NAD + (S)-3-Hydroxyoctadecanoyl-CoA => H+ + NADH + 3-Oxostearoyl-CoA in the cytosol. 3-hydroxyacyl-CoA dehydrogenase (3-oxooctadecanoyl-CoA) (EC 1.1.1.35), encoded by QQR26030_1.
- CoA + 3-Oxostearoyl-CoA => H+ + Acetyl-CoA + Palmitoyl-CoA in the cytosol. 3-ketoacyl-CoA thiolase (EC 2.3.1.9, 2.3.1.16), encoded by QQR26025_1 or QQR26026_1.
- NAD + (2R)-3-hydroxy-2-methylpropanoate <=> H+ + NADH + (2S)-2-methyl-3-oxopropanoate in the cytosol. 3-Hydroxy-2-methylpropanoate:NAD+ oxidoreductase (EC 1.1.1.35), encoded by QQR26030_1.

Genes: QQR26025_1, QQR26026_1, QQR26030_1